Edwardsiella_ictaluri_Metacyc (JunGeng/Microbiota-D3): preQ0 biosynthesis
Organism: Edwardsiella ictaluri
3 reactions and 3 genes.

- GTP + H2O => 7,8-dihydroneopterin 3'-triphosphate + formate + H+ in the system. GTP cyclohydrolase;GTP cyclohydrolase I (EC 3.5.4.16), encoded by folE.
- 7,8-dihydroneopterin 3'-triphosphate + H2O => acetaldehyde + 6-carboxy-5,6,7,8-tetrahydropterin + triphosphate + 2 H+ in the system. 6-carboxy-5,6,7,8-tetrahydropterin synthase (EC 4.1.2.50), encoded by queD.
- ammonium + ATP + 7-carboxy-7-deazaguanine => preQ0 + ADP + H+ + phosphate + H2O in the system. 7-cyano-7-deazaguanine synthase (EC 6.3.4.20), encoded by queC.

Genes: folE, queD, queC